G61_carveme (liaochen1988/Deep_learning_metabolomics_Sergei): Cell Envelope Biosynthesis
Organism: an organism or community that the file does not name
30 reactions and 5 genes.
The model file names no subsystems; reactions are grouped by the subsystem or pathway that their identifiers have in BiGG, VMH, KEGG or MetaCyc, so a group may be only a fragment of its pathway.

1. D-alanine-D-alanine ligase (reversible), EC 6.3.2.4
   2 D-Alanine + ATP ⇌ ADP + D-Alanyl-D-alanine + H+ + Phosphate  (cytosol)
   Genes: GCOGNHGI_01238
   Rhea 11224, 11225; KEGG R01150; MetaNetX MNXR95678

2. UDP-N-acetylmuramoyl-L-alanyl-D-glutamyl-meso-2,6-diaminopimeloyl-D-alanyl-D-alanine synthetase, EC 6.3.2.10
   D-Alanyl-D-alanine + ATP + UDP-N-acetylmuramoyl-L-alanyl-D-gamma-glutamyl-meso-2,6-diaminopimelate → ADP + H+ + Phosphate + UDP-N-acetylmuramoyl-L-alanyl-D-glutamyl-meso-2,6-diaminopimeloyl-D-alanyl-D-alanine  (cytosol)
   MetaNetX MNXR105094

3. Phospho-N-acetylmuramoyl-pentapeptide-transferase (meso-2,6-diaminopimelate), EC 2.7.8.13
   Undecaprenyl phosphate + UDP-N-acetylmuramoyl-L-alanyl-D-glutamyl-meso-2,6-diaminopimeloyl-D-alanyl-D-alanine → Undecaprenyl-diphospho-N-acetylmuramoyl-L-alanyl-D-glutamyl-meso-2,6-diaminopimeloyl-D-alanyl-D-alanine + UMP  (cytosol)
   MetaNetX MNXR102373

4. UDP-N-acetylglucosamine-N-acetylmuramyl-(pentapeptide)pyrophosphoryl-undecaprenol N-acetylglucosamine transferase, EC 2.4.1.227
   UDP-N-acetyl-D-glucosamine + Undecaprenyl-diphospho-N-acetylmuramoyl-L-alanyl-D-glutamyl-meso-2,6-diaminopimeloyl-D-alanyl-D-alanine → H+ + Undecaprenyl-diphospho-N-acetylmuramoyl-(N-acetylglucosamine)-L-ala-D-glu-meso-2,6-diaminopimeloyl-D-ala-D-ala + UDP  (cytosol)
   Rhea 31227, 31228; KEGG R05032, R06174; MetaNetX MNXR139325

5. Fatty-acid-CoA thioesterase (decanoate), EC 3.1.2.2
   Decanoyl-CoA (n-C10:0CoA) + H2O → CoA + Decanoate (n-C10:0) + H+  (cytosol)
   Genes: GCOGNHGI_01475
   MetaNetX MNXR99127

6. Fatty-acid-CoA thioesterase (hexadecanoate), EC 3.1.2.2, 3.1.2.22
   H2O + Palmitoyl-CoA (n-C16:0CoA) → CoA + H+ + Hexadecanoate (n-C16:0)  (cytosol)
   Genes: GCOGNHGI_01475
   Rhea 16645, 16646; KEGG R01274; MetaNetX MNXR99131

7. Fatty-acid-CoA thioesterase (octadecenoate)
   H2O + Octadecenoyl-CoA (n-C18:1CoA) → CoA + H+ + Octadecenoate (n-C18:1)  (cytosol)
   Genes: GCOGNHGI_01475
   MetaNetX MNXR99134

8. Fatty-acid-CoA thioesterase (hexanoate)
   H2O + Hexanoyl-CoA (n-C6:0CoA) → CoA + H+ + Hexanoate (n-C6:0)  (cytosol)
   Genes: GCOGNHGI_01475
   MetaNetX MNXR99139

9. Fatty-acid-CoA thioesterase (octanoate)
   H2O + Octanoyl-CoA (n-C8:0CoA) → CoA + H+ + Octanoate (n-C8:0)  (cytosol)
   Genes: GCOGNHGI_01475
   Rhea 30143, 30144; MetaNetX MNXR99140

10. Fatty-acid-CoA ligase (dodecanoate transport via vectoral Co-A coupling)
   ATP [cytosol] + CoA [cytosol] + Dodecanoate (n-C12:0) [periplasm] + H+ [periplasm] → AMP [cytosol] + Dodecanoyl-CoA (n-C12:0CoA) [cytosol] + H+ [cytosol] + Diphosphate [cytosol]
   MetaNetX MNXR99144

11. Fatty-acid-CoA thioesterase (dodecanoate), EC 3.1.2.2
   Dodecanoyl-CoA (n-C12:0CoA) + H2O → CoA + Dodecanoate (n-C12:0) + H+  (cytosol)
   Genes: GCOGNHGI_01475
   MetaNetX MNXR99128

12. Fatty-acid-CoA ligase (tetradecanoate transport via vectoral Co-A coupling)
   ATP [cytosol] + CoA [cytosol] + H+ [periplasm] + Tetradecanoate (n-C14:0) [periplasm] → AMP [cytosol] + H+ [cytosol] + Diphosphate [cytosol] + Tetradecanoyl-CoA (n-C14:0CoA) [cytosol]
   MetaNetX MNXR99147

13. Fatty-acid-CoA thioesterase (tetradecanoate), EC 3.1.2.2
   H2O + Tetradecanoyl-CoA (n-C14:0CoA) → CoA + H+ + Tetradecanoate (n-C14:0)  (cytosol)
   Genes: GCOGNHGI_01475
   MetaNetX MNXR99129

14. Fatty-acid-CoA ligase (tetradecenoate transport via vectoral Co-A coupling)
   ATP [cytosol] + CoA [cytosol] + H+ [periplasm] + Tetradecenoate (n-C14:1) [periplasm] → AMP [cytosol] + H+ [cytosol] + Diphosphate [cytosol] + Tetradecenoyl-CoA (n-C14:1CoA) [cytosol]
   MetaNetX MNXR99149

15. Fatty-acid-CoA thioesterase (tetradecenoate)
   H2O + Tetradecenoyl-CoA (n-C14:1CoA) → CoA + H+ + Tetradecenoate (n-C14:1)  (cytosol)
   Genes: GCOGNHGI_01475
   MetaNetX MNXR99130

16. Fatty-acid-CoA ligase (hexadecenoate transport via vectoral Co-A coupling)
   ATP [cytosol] + CoA [cytosol] + H+ [periplasm] + Hexadecenoate (n-C16:1) [periplasm] → AMP [cytosol] + H+ [cytosol] + Hexadecenoyl-CoA (n-C16:1CoA) [cytosol] + Diphosphate [cytosol]
   MetaNetX MNXR99158

17. Fatty-acid-CoA thioesterase (hexadecenoate)
   H2O + Hexadecenoyl-CoA (n-C16:1CoA) → CoA + H+ + Hexadecenoate (n-C16:1)  (cytosol)
   Genes: GCOGNHGI_01475
   MetaNetX MNXR99132

18. Fatty-acid-CoA ligase (octadecanoate transport via vectoral Co-A coupling)
   ATP [cytosol] + CoA [cytosol] + H+ [periplasm] + Octadecanoate (n-C18:0) [periplasm] → AMP [cytosol] + H+ [cytosol] + Diphosphate [cytosol] + Stearoyl-CoA (n-C18:0CoA) [cytosol]
   Rhea 51720, 51721; MetaNetX MNXR99167

19. Fatty-acid-CoA thioesterase (octadecanoate), EC 3.1.2.2
   H2O + Stearoyl-CoA (n-C18:0CoA) → CoA + H+ + Octadecanoate (n-C18:0)  (cytosol)
   Genes: GCOGNHGI_01475
   Rhea 30139, 30140; KEGG R08174; MetaNetX MNXR99133

20. Glucosamine-1-phosphate N-acetyltransferase, EC 2.3.1.157, 2.3.1.4
   Acetyl-CoA + D-Glucosamine 1-phosphate → N-Acetyl-D-glucosamine 1-phosphate + CoA + H+  (cytosol)
   MetaNetX MNXR99841

21. UDP-N-acetylglucosamine diphosphorylase, EC 2.7.7.23
   N-Acetyl-D-glucosamine 1-phosphate + H+ + UTP → Diphosphate + UDP-N-acetyl-D-glucosamine  (cytosol)
   MetaNetX MNXR105033

22. UDP-N-acetylglucosamine 1-carboxyvinyltransferase, EC 2.5.1.7
   Phosphoenolpyruvate + UDP-N-acetyl-D-glucosamine → Phosphate + UDP-N-acetyl-3-O-(1-carboxyvinyl)-D-glucosamine  (cytosol)
   Genes: GCOGNHGI_01235
   Rhea 18681, 18682; KEGG R00660; MetaNetX MNXR105032

23. Glutamate racemase, EC 5.1.1.3
   D-Glutamate ⇌ L-Glutamate  (cytosol)
   Genes: GCOGNHGI_00352
   Rhea 12813, 12814; KEGG R00260; MetaNetX MNXR100288

24. Phosphoglucosamine mutase, EC 5.4.2.10
   D-Glucosamine 1-phosphate ⇌ D-Glucosamine 6-phosphate  (cytosol)
   Genes: GCOGNHGI_01883
   Rhea 23424, 23425; KEGG R02060; MetaNetX MNXR102526

25. Undecaprenyl phosphate transport (external to cytoplasm)
   Undecaprenyl phosphate [extracellular space] → Undecaprenyl phosphate [cytosol]
   MetaNetX MNXR105045

26. Glutamine-fructose-6-phosphate transaminase, EC 2.6.1.16
   D-Fructose 6-phosphate + L-Glutamine → D-Glucosamine 6-phosphate + L-Glutamate  (cytosol)
   MetaNetX MNXR100107

27. UDP-N-acetylmuramoyl-L-alanine synthetase, EC 6.3.2.8
   L-Alanine + ATP + UDP-N-acetylmuramate → ADP + H+ + Phosphate + UDP-N-acetylmuramoyl-L-alanine  (cytosol)
   Rhea 23372, 23373; KEGG R03193; MetaNetX MNXR141024

28. UDP-N-acetylmuramoyl-L-alanyl-D-glutamate synthetase, EC 6.3.2.9
   ATP + D-Glutamate + UDP-N-acetylmuramoyl-L-alanine → ADP + H+ + Phosphate + UDP-N-acetylmuramoyl-L-alanyl-D-glutamate  (cytosol)
   Rhea 16429, 16430; KEGG R02783; MetaNetX MNXR105038

29. UDP-N-acetylmuramoyl-L-alanyl-D-glutamyl-meso-2,6-diaminopimelate synthetase, EC 6.3.2.13
   Meso-2,6-Diaminoheptanedioate + ATP + UDP-N-acetylmuramoyl-L-alanyl-D-glutamate → ADP + H+ + Phosphate + UDP-N-acetylmuramoyl-L-alanyl-D-gamma-glutamyl-meso-2,6-diaminopimelate  (cytosol)
   MetaNetX MNXR105013

30. Undecaprenyl-diphosphatase
   H2O + Undecaprenyl diphosphate → H+ + Phosphate + Undecaprenyl phosphate  (cytosol)
   Rhea 17069, 17070; MetaNetX MNXR105042

Genes: GCOGNHGI_01238, GCOGNHGI_01475, GCOGNHGI_00352, GCOGNHGI_01883, GCOGNHGI_01235